One subsystem of Path2Models BMID000000140266, a genome-scale metabolic model of Caldicellulosiruptor saccharolyticus (strain ATCC 43494 / DSM 8903): 4 reactions and 1 gene.
The model assigns no subsystems; reactions are grouped by the KEGG pathway of their KEGG reaction, so a group may be only a fragment of its pathway. Arrows are two-way because the pipeline did not curate directions.

1. L-3-Aminobutyryl-CoA ammonia-lyase, EC 4.3.1.14
   NH4(+) + crotonoyl-CoA(4-) <-> L-3-aminobutanoyl-CoA(3-)  (intracellular)

2. L-erythro-3,5-diaminohexanoate:NAD+ oxidoreductase (deaminating), EC 1.4.1.11, 1.4.1.-
   H(+) + NADH(2-) + NH4(+) + (5S)-5-amino-3-oxohexanoic acid zwitterion <-> (3S,5S)-3,5-diammoniohexanoate + H2O + NAD(+)  (intracellular)

3. (3S)-3,6-Diaminohexanoate 5,6-aminomutase, EC 5.4.3.3
   (3S)-3,6-diammoniohexanoate <-> (3S,5S)-3,5-diammoniohexanoate  (intracellular)

4. L-Lysine 2,3-aminomutase, EC 5.4.3.2
   L-lysinium(1+) <-> (3S)-3,6-diammoniohexanoate  (intracellular)
   Genes: MetaCyc_GJ17_237_MONOMER

Subsystem: Lysine degradation